Rhodoferax_mEmC_13_nex (diana-sz/community_ecms): [array([], dtype='<U1')] (part 1 of 4)
Organism: an organism or community that the file does not name
772 reactions.

1. Arbutin 6-phosphate glucohydrolase (AB6PGH), EC 3.2.1.86
   Arbutin 6-phosphate + H2O => D-Glucose 6-phosphate + Hydroquinone  (cytosol)

2. phosphoglucomutase (PGMT), EC 5.4.2.2, 5.4.2.5, 5.4.2.8
   D-Glucose 1-phosphate <=> D-Glucose 6-phosphate  (cytosol)

3. alpha,alpha-trehalose-phosphate synthase (UDP-forming) (TRE6PS), EC 2.4.1.15
   D-Glucose 6-phosphate + UDPglucose => H+ + Alpha,alpha'-Trehalose 6-phosphate + UDP C9H11N2O12P2  (cytosol)

4. trehalose-phosphatase (TRE6PP), EC 3.1.3.12
   H2O + Alpha,alpha'-Trehalose 6-phosphate => Phosphate + Trehalose  (cytosol)

5. Trehalose synthase (TRES)
   Maltose <=> Trehalose  (cytosol)

6. UDP-N-acetyl-D-glucosamine 2-epimerase (Hydrolysis) (UAG2EMA), EC 3.2.1.183, 5.1.3.14, 5.1.3.7
   H2O + UDP-N-acetyl-D-glucosamine <=> N-Acetyl-D-mannosamine + H+ + UDP C9H11N2O12P2  (cytosol)

7. nucleoside-diphosphate kinase (ATP:UDP) (NDPK2), EC 2.7.4.6
   ATP C10H12N5O13P3 + UDP C9H11N2O12P2 <=> ADP C10H12N5O10P2 + UTP C9H11N2O15P3  (cytosol)

8. UTP-glucose-1-phosphate uridylyltransferase (GALU)
   D-Glucose 1-phosphate + H+ + UTP C9H11N2O15P3 <=> Diphosphate + UDPglucose  (cytosol)

9. UDPglucose 4-epimerase (UDPG4E), EC 5.1.3.2
   UDPglucose <=> UDPgalactose  (cytosol)

10. UDPglucose 6-dehydrogenase (UDPGD), EC 1.1.1.22
   H2O + 2 NAD+ + UDPglucose <=> 3 H+ + 2 NADH + UDP-D-glucuronate  (cytosol)

11. R.ferrireducens Biomass Equation (BIO_Rfer3)
   0.00034 4-Hydroxy-benzyl alcohol + 0.02724 adphep-L,D + 0.524064 L-Alanyl-tRNA(Ala) + 0.300192 L-Arginyl-tRNA(Arg) + 0.244224 L-Asparaginyl-tRNA(Asn) + 0.244224 L-Aspartyl-tRNA(Asp) + 60.7413 ATP C10H12N5O13P3 + 0.01816 CDPethanolamine + 0.02724 CMP-3-deoxy-D-manno-octulosonate + 0.000345 CoA + 0.13132 CTP C9H12N3O14P3 + 0.091584 L-Cysteinyl-tRNA(Cys) + 0.026 DATP C10H12N5O12P3 + 0.026 DCTP C9H12N3O13P3 + 0.026 DGTP C10H12N5O13P3 + 0.026 DTTP C10H13N2O14P3 + 0.00069 FAD + 0.269664 L-Glutaminyl-tRNA(Gln) + 0.269664 L-Glutamyl-tRNA(Glu) + 0.1598 Glycogen C6H10O5 + 0.269664 Glycyl-tRNA(Gly) + 10.3861 GTP C10H12N5O14P3 + 70.7466 H2O + 3.4e-05 Heme O + 0.096672 L-Histidyl-tRNA(His) + 0.00102 4-hydroxy-5-methyl-3(2H)-furanone + 0.295104 L-Isoleucyl-tRNA(Ile) + 0.45792 L-Leucyl-tRNA(Leu) + 0.00908 KDO(2)-lipid (A) + 0.351072 L-Lysine-tRNA (Lys) + 0.157728 L-Methionyl-tRNA (Met) + 0.0022 NADH + 0.0017 NADPH + 0.02614 Peptidoglycan subunit of Escherichia coli + 0.188256 L-Phenylalanyl-tRNA(Phe) + 0.00256 plipid_Eco + 0.223872 L-Prolyl-tRNA(Pro) + 0.03527 Putrescine + 3.4e-05 Pyridoxal 5'-phosphate + 0.218784 L-Seryl-tRNA(Ser) + 0.00713 Spermidine + 0.05 5,6,7,8-Tetrahydrofolate + 0.00034 Thiamine diphosphate + 0.259488 L-Threonyl-tRNA(Thr) + 0.055968 L-Tryptophanyl-tRNA(Trp) + 0.142464 L-Tyrosyl-tRNA(Tyr) + 0.00034 ubq8h2 + 0.02116 UDPglucose + 0.144452 UTP C9H11N2O15P3 + 0.43248 L-Valyl-tRNA(Val) => 60.5978 ADP C10H12N5O10P2 + 0.01816 CDP C9H12N3O11P2 + 0.02724 CMP + 10.176 GDP C10H12N5O11P2 + 75.9305 H+ + 70.7466 Phosphate + 0.7606 Diphosphate + 0.524064 TRNA(Ala) + 0.300192 TRNA(Arg) + 0.244224 TRNA Asn C10H17O10PR2 + 0.244224 TRNA(Asp) + 0.091584 TRNA(Cys) + 0.269664 TRNA(Gln) + 0.269664 TRNA (Glu) + 0.269664 TRNA(Gly) + 0.096672 TRNA(His) + 0.295104 TRNA(Ile) + 0.45792 TRNA(Leu) + 0.351072 TRNA(Lys) + 0.157728 TRNA(Met) + 0.188256 TRNA(Phe) + 0.223872 TRNA(Pro) + 0.218784 TRNA(Ser) + 0.259488 TRNA(Thr) + 0.055968 TRNA(Trp) + 0.142464 TRNA(Tyr) + 0.43248 TRNA(Val) + 0.01816 UDP C9H11N2O12P2  (cytosol)

12. cytidylate kinase (CMP) (CYTK1), EC 2.7.4.14, 2.7.4.25
   ATP C10H12N5O13P3 + CMP <=> ADP C10H12N5O10P2 + CDP C9H12N3O11P2  (cytosol)

13. nucleoside-diphosphate kinase (ATP:CDP) (NDPK3), EC 2.7.4.6
   ATP C10H12N5O13P3 + CDP C9H12N3O11P2 <=> ADP C10H12N5O10P2 + CTP C9H12N3O14P3  (cytosol)

14. 2-C-methyl-D-erythritol 4-phosphate cytidylyltransferase (MEPCT), EC 2.7.7.60
   2-C-methyl-D-erythritol 4-phosphate + CTP C9H12N3O14P3 + H+ => 4-(cytidine 5'-diphospho)-2-C-methyl-D-erythritol + Diphosphate  (cytosol)

15. 4-(cytidine 5'-diphospho)-2-C-methyl-D-erythritol kinase (CDPMEK), EC 2.7.1.148
   4-(cytidine 5'-diphospho)-2-C-methyl-D-erythritol + ATP C10H12N5O13P3 => 2-phospho-4-(cytidine 5'-diphospho)-2-C-methyl-D-erythritol + ADP C10H12N5O10P2 + H+  (cytosol)

16. 2-C-methyl-D-erythritol 2,4-cyclodiphosphate synthase (MECDPS), EC 4.6.1.12
   2-phospho-4-(cytidine 5'-diphospho)-2-C-methyl-D-erythritol => 2-C-methyl-D-erythritol 2,4-cyclodiphosphate + CMP  (cytosol)

17. 2C-methyl-D-erythritol 2,4 cyclodiphosphate dehydratase (MECDPDH)
   2-C-methyl-D-erythritol 2,4-cyclodiphosphate + NADH => 1-hydroxy-2-methyl-2-(E)-butenyl 4-diphosphate + H2O + NAD+  (cytosol)

18. 1-hydroxy-2-methyl-2-(E)-butenyl 4-diphosphate reductase (dmpp) (DMPPS), EC 1.17.1.2
   1-hydroxy-2-methyl-2-(E)-butenyl 4-diphosphate + H+ + NADH => Dimethylallyl diphosphate + H2O + NAD+  (cytosol)

19. dimethylallyltranstransferase (DMATT), EC 2.5.1.1
   Dimethylallyl diphosphate + Isopentenyl diphosphate => Geranyl diphosphate + Diphosphate  (cytosol)

20. geranyltranstransferase (GRTT), EC 2.5.1.10
   Geranyl diphosphate + Isopentenyl diphosphate => Farnesyl diphosphate + Diphosphate  (cytosol)

21. Octaprenyl pyrophosphate synthase (OCTDPS), EC 2.5.1.90
   Farnesyl diphosphate + 5 Isopentenyl diphosphate => All-trans-Octaprenyl diphosphate + 5 Diphosphate  (cytosol)

22. 4-hydroxybenzoate octaprenyltransferase (HBZOPT), EC 2.5.1.39
   4-Hydroxybenzoate + All-trans-Octaprenyl diphosphate => 3-Octaprenyl-4-hydroxybenzoate + Diphosphate  (cytosol)

23. 3-octaprenyl-4-hydroxybenzoate carboxy-lyase (OPHBDC), EC 4.1.1.98
   3-Octaprenyl-4-hydroxybenzoate + H+ => 2-Octaprenylphenol + CO2  (cytosol)

24. 2-Octaprenylphenol hydroxylase (OPHHX)
   2-Octaprenylphenol + 0.5 O2 => 2-Octaprenyl-6-hydroxyphenol  (cytosol)

25. R04988 (OHPHM), EC 2.1.1.222
   2-Octaprenyl-6-hydroxyphenol + S-Adenosyl-L-methionine => 2-Octaprenyl-6-methoxyphenol + S-Adenosyl-L-homocysteine + H+  (cytosol)

26. 2-octaprenyl-6-methoxyphenol hydroxylase (OMPHHX)
   2-Octaprenyl-6-methoxyphenol + 0.5 O2 => 2-Octaprenyl-6-methoxy-1,4-benzoquinol  (cytosol)

27. 2-Octaprenyl-6-methoxy-benzoquinol methylase (OMBZLM), EC 2.1.1.201
   2-Octaprenyl-6-methoxy-1,4-benzoquinol + S-Adenosyl-L-methionine => 2-Octaprenyl-3-methyl-6-methoxy- 1,4-benzoquinol + S-Adenosyl-L-homocysteine + H+  (cytosol)

28. 2-Octaprenyl-3-methyl-6-methoxy-1,4-benzoquinol hydroxylase (OMMBLHX)
   2-Octaprenyl-3-methyl-6-methoxy- 1,4-benzoquinol + 0.5 O2 => 2-Octaprenyl-3-methyl-5-hydroxy-6-methoxy-1,4-benzoquinol  (cytosol)

29. 3-Dimethylubiquinonol 3-methyltransferase (DMQMT), EC 2.1.1.64
   2-Octaprenyl-3-methyl-5-hydroxy-6-methoxy-1,4-benzoquinol + S-Adenosyl-L-methionine => S-Adenosyl-L-homocysteine + H+ + ubq8h2  (cytosol)

30. adenosylhomocysteinase (AHC)
   S-Adenosyl-L-homocysteine + H2O <=> Adenosine + hcys-L  (cytosol)

31. Adenosine deaminase (ADA), EC 3.5.4.4
   Adenosine + H2O + H+ => Inosine + Ammonium  (cytosol)

32. adenosine kinase (ADNK1), EC 2.7.1.20, 2.7.1.74
   Adenosine + ATP C10H12N5O13P3 => ADP C10H12N5O10P2 + AMP + H+  (cytosol)

33. O-Acetyl-L-homoserine acetate-lyase (adding methanethiol) (METACH)
   O Acetyl L homoserine + Hydrogen sulfide <=> Acetate + hcys-L  (cytosol)

34. acetate kinase (ACKr), EC 2.7.2.1, 2.7.2.15
   Acetate + ATP C10H12N5O13P3 <=> Acetyl phosphate + ADP C10H12N5O10P2  (cytosol)

35. acylphosphatase (ACTPASE)
   Acetyl phosphate + H2O => Acetate + H+ + Phosphate  (cytosol)

36. acetyl-CoA synthetase (ACS), EC 6.2.1.1
   Acetate + ATP C10H12N5O13P3 + CoA => Acetyl-CoA + AMP + Diphosphate  (cytosol)

37. Acetyl-CoA:L-homoserine O-acetyltransferase (HSAT)
   Acetyl-CoA + hom-L <=> O Acetyl L homoserine + CoA  (cytosol)

38. 2-isopropylmalate synthase (IPPS), EC 2.3.3.13
   3-Methyl-2-oxobutanoate + Acetyl-CoA + H2O => 3-Carboxy-3-hydroxy-4-methylpentanoate + CoA + H+  (cytosol)

39. 2-isopropylmalate hydratase (IPPMIb), EC 4.2.1.33
   2-Isopropylmaleate + H2O <=> 3-Carboxy-3-hydroxy-4-methylpentanoate  (cytosol)

40. serine O-acetyltransferase (SERAT), EC 2.3.1.30
   Acetyl-CoA + ser-L <=> O-Acetyl-L-serine + CoA  (cytosol)

41. cysteine synthase (CYSS), EC 2.5.1.47, 2.5.1.65
   O-Acetyl-L-serine + Hydrogen sulfide => Acetate + cys-L  (cytosol)

42. acetate transport in/out via proton symport (ACt6)
   Acetate [extracellular space] + H+ [extracellular space] <=> Acetate [cytosol] + H+ [cytosol]

43. O-succinylhomoserine lyase (L-cysteine) (SHSL1), EC 2.5.1.48
   cys-L + O-Succinyl-L-homoserine => cysth-L + H+ + Succinate  (cytosol)

44. cystathionine g-lyase (CYSTGL), EC 4.4.1.1
   cysth-L + H2O => 2-Oxobutanoate + cys-L + Ammonium  (cytosol)

45. 2-aceto-2-hydroxybutanoate synthase (ACHBS), EC 2.2.1.6
   2-Oxobutanoate + H+ + Pyruvate => (S)-2-Aceto-2-hydroxybutanoate + CO2  (cytosol)

46. ketol-acid reductoisomerase (2-Acetolactate) (KARA2), EC 1.1.1.86
   (S)-2-Aceto-2-hydroxybutanoate + H+ + NADPH <=> (R)-2,3-Dihydroxy-3-methylpentanoate + NADP+  (cytosol)

47. Dihydroxy-acid dehydratase (2,3-dihydroxy-3-methylpentanoate) (DHAD2), EC 4.2.1.9
   (R)-2,3-Dihydroxy-3-methylpentanoate => (S)-3-Methyl-2-oxopentanoate + H2O  (cytosol)

48. 2-oxoisovalerate dehydrogenase (acylating; 3-methyl-2-oxopentanoate) (OIVD3), EC 1.2.1, 1.2.1.25
   (S)-3-Methyl-2-oxopentanoate + CoA + NAD+ => 2-Methylbutanoyl-CoA + CO2 + NADH  (cytosol)

49. acyl-CoA dehydrogenase (2-methylbutnoyl-CoA) (ACOAD20), EC 1.3.99.2
   2 2-Methylbutanoyl-CoA + O2 => 2 Trans-2-Methylbut-2-enoyl-CoA + 2 H2O  (cytosol)

50. isoleucine transaminase (ILETA), EC 2.6.1.42
   2-Oxoglutarate + ile-L <=> (S)-3-Methyl-2-oxopentanoate + glu-L  (cytosol)

51. L-alanine transaminase (ALATA_L), EC 2.6.1.2
   2-Oxoglutarate + ala-L <=> glu-L + Pyruvate  (cytosol)

52. acetylornithine transaminase (ACOTA), EC 2.6.1.11
   N2-Acetyl-L-ornithine + 2-Oxoglutarate <=> N-Acetyl-L-glutamate 5-semialdehyde + glu-L  (cytosol)

53. N-acetyl-g-glutamyl-phosphate reductase (AGPR), EC 1.2.1.38
   N-Acetyl-L-glutamate 5-semialdehyde + NADP+ + Phosphate <=> N-Acetyl-L-glutamyl 5-phosphate + H+ + NADPH  (cytosol)

54. aspartate transaminase (ASPTA1)
   2-Oxoglutarate + asp-L <=> glu-L + Oxaloacetate  (cytosol)

55. glutamate 5-kinase (GLU5K), EC 2.7.2.11
   ATP C10H12N5O13P3 + glu-L => ADP C10H12N5O10P2 + L-Glutamate 5-phosphate  (cytosol)

56. glutamate-5-semialdehyde dehydrogenase (G5SD), EC 1.2.1.41
   L-Glutamate 5-phosphate + H+ + NADPH => L-Glutamate 5-semialdehyde + NADP+ + Phosphate  (cytosol)

57. L-glutamate 5-semialdehyde dehydratase (spontaneous) (G5SADs)
   L-Glutamate 5-semialdehyde <=> 1-Pyrroline-5-carboxylate + H2O + H+  (cytosol)

58. pyrroline-5-carboxylate reductase (P5CRy)
   1-Pyrroline-5-carboxylate + 2 H+ + NADPH => NADP+ + pro-L  (cytosol)

59. proline oxidase (PRO1z)
   FAD + pro-L => 1-Pyrroline-5-carboxylate + FADH2 + H+  (cytosol)

60. 1-pyrroline-5-carboxylate dehydrogenase (P5CD), EC 1.2.1.88, 1.5.1.12
   1-Pyrroline-5-carboxylate + 2 H2O + NAD+ => glu-L + H+ + NADH  (cytosol)

61. glutamate racemase (GLUR), EC 5.1.1.3
   glu-D <=> glu-L  (cytosol)

62. histidinol-phosphate transaminase (HSTPT), EC 2.6.1.9
   glu-L + 3-(Imidazol-4-yl)-2-oxopropyl phosphate => 2-Oxoglutarate + H+ + L-Histidinol phosphate  (cytosol)

63. saccharopine dehydrogenase (NAD, L-lysine forming) (SACCD2), EC 1.5.1.7
   Lsacchrp + H2O + NAD+ <=> 2-Oxoglutarate + H+ + lys-L + NADH  (cytosol)

64. succinyldiaminopimelate transaminase (SDPTA), EC 2.6.1.17
   2-Oxoglutarate + N-Succinyl-LL-2,6-diaminoheptanedioate <=> glu-L + N-Succinyl-2-L-amino-6-oxoheptanedioate  (cytosol)

65. ornithine transacetylase (ORNTAC), EC 2.3.1.35
   N2-Acetyl-L-ornithine + glu-L <=> N-Acetyl-L-glutamate + orn-L  (cytosol)

66. acetylglutamate kinase (ACGK), EC 2.7.2.8
   N-Acetyl-L-glutamate + ATP C10H12N5O13P3 => N-Acetyl-L-glutamyl 5-phosphate + ADP C10H12N5O10P2  (cytosol)

67. ornithine carbamoyltransferase (OCBT), EC 2.1.3.3
   Carbamoyl phosphate + orn-L <=> citr-L + H+ + Phosphate  (cytosol)

68. argininosuccinate synthase (ARGSS), EC 6.3.4.5
   asp-L + ATP C10H12N5O13P3 + citr-L => AMP + N(omega)-(L-Arginino)succinate + H+ + Diphosphate  (cytosol)

69. argininosuccinate lyase (ARGSL), EC 4.3.2.1
   N(omega)-(L-Arginino)succinate <=> arg-L + Fumarate  (cytosol)

70. Arginyl-tRNA synthetase (ARGTRS), EC 6.1.1.19
   arg-L + ATP C10H12N5O13P3 + TRNA(Arg) => AMP + L-Arginyl-tRNA(Arg) + Diphosphate  (cytosol)

71. arginase (ARGN), EC 3.5.3.1
   arg-L + H2O => orn-L + Urea  (cytosol)

72. urease (UREA2)
   H2O + 2 H+ + Urea => CO2 + 2 Ammonium  (cytosol)

73. arginine decarboxylase (ARGDC), EC 4.1.1.19
   arg-L + H+ => Agmatine + CO2  (cytosol)

74. agmatinase (AGMT), EC 3.5.3.11
   Agmatine + H2O => Putrescine + Urea  (cytosol)

75. gammaglutamyl putrescine synthetase (GGLUPTS)
   ATP C10H12N5O13P3 + glu-L + Putrescine => ADP C10H12N5O10P2 + ggluptrc + H+ + Phosphate  (cytosol)

76. gammaglutamyl putrescine oxidase (GGLUPTO)
   ggluptrc + H2O + O2 => ggluaba + Hydrogen peroxide + Ammonium  (cytosol)

77. gammaglutamyl-gamma-aminobutyraldehyde dehydrogenase (GGLUGABDH)
   ggluaba + H2O + NADP+ => ggluabt + 2 H+ + NADPH  (cytosol)

78. gammaglutamyl-gamma-aminobutyrate hydrolase (GGLUGABH)
   ggluabt + H2O => 4-Aminobutanoate + glu-L  (cytosol)

79. 4-aminobutyrate transaminase (ABTA), EC 2.6.1.19
   4-Aminobutanoate + 2-Oxoglutarate => glu-L + Succinic semialdehyde  (cytosol)

80. N-acetylglutamate synthase (ACGS), EC 2.3.1.1
   Acetyl-CoA + glu-L => N-Acetyl-L-glutamate + CoA + H+  (cytosol)

81. 2-keto-4-methylthiobutyrate transamination (UNK3), EC 2.6.1.5, 2.6.1.57
   2-keto-4-methylthiobutyrate + glu-L => 2-Oxoglutarate + met-L  (cytosol)

82. 2-oxoglutarate dehydrogenase (AKGD)
   2-Oxoglutarate + CoA + NAD+ => CO2 + NADH + Succinyl-CoA  (cytosol)

83. Methylmalonyl-CoA mutase (MMM2), EC 5.4.99.2
   Succinyl-CoA => (R)-Methylmalonyl-CoA  (cytosol)

84. methylmalonyl-CoA epimerase (MME), EC 5.1.99.1
   (R)-Methylmalonyl-CoA <=> (S)-Methylmalonyl-CoA  (cytosol)

85. methylmalonyl-CoA mutase (MMM)
   (R)-Methylmalonyl-CoA => Succinyl-CoA  (cytosol)

86. benzylsuccinate CoA-transferase (BZSCT), EC 2.8.3.15
   Benzylsuccinate + Succinyl-CoA <=> Benzylsuccinyl-CoA + Succinate  (cytosol)

87. benzylsuccinyl-CoA dehydrogenase (BZSCD)
   Benzylsuccinyl-CoA + FAD <=> FADH2 + E-Phenylitaconyl-CoA  (cytosol)

88. Propanoyl-CoA: succinate CoA-transferase (PPCSCT), EC 2.8.3.1
   Propanoyl-CoA + Succinate => Propionate (n-C3:0) + Succinyl-CoA  (cytosol)

89. acetate-CoA ligase (ADP-forming) (ACCOAL), EC 6.2.1.13
   ATP C10H12N5O13P3 + CoA + Propionate (n-C3:0) => ADP C10H12N5O10P2 + Phosphate + Propanoyl-CoA  (cytosol)

90. Phosphate acetyltransferase (PTA2), EC 2.3.1.222, 2.3.1.8
   Phosphate + Propanoyl-CoA => CoA + Propanoyl phosphate  (cytosol)

91. Propionate kinase (PPAK)
   ADP C10H12N5O10P2 + Propanoyl phosphate <=> ATP C10H12N5O13P3 + Propionate (n-C3:0)  (cytosol)

92. acetyl-CoA synthase (propionate) (ACS2), EC 6.2.1.17
   ATP C10H12N5O13P3 + CoA + Propionate (n-C3:0) => AMP + Propanoyl-CoA + Diphosphate  (cytosol)

93. Propionyl-CoA carboxylase (PPCOAC), EC 6.4.1.3
   ATP C10H12N5O13P3 + Bicarbonate + Propanoyl-CoA => ADP C10H12N5O10P2 + H+ + (S)-Methylmalonyl-CoA + Phosphate  (cytosol)

94. acetyl-CoA C-acyltransferase (2-Methyl-3-acetoacetyl-CoA) (ACACT10rr)
   2-Methyl-3-acetoacetyl-CoA + CoA <=> Acetyl-CoA + Propanoyl-CoA  (cytosol)

95. malate synthase (MALS), EC 2.3.3.9
   Acetyl-CoA + Glyoxylate + H2O => CoA + H+ + mal-L  (cytosol)

96. malic enzyme (NADP) (ME2), EC 1.1.1.40
   mal-L + NADP+ => CO2 + NADPH + Pyruvate  (cytosol)

97. 4-hydroxy-4-methyl-2-oxoglutarate aldolase (4HMOGA)
   4choa <=> Oxaloacetate + Pyruvate  (cytosol)

98. citrate synthase (CS), EC 2.3.3.1, 2.3.3.16, 2.3.3.3
   Acetyl-CoA + H2O + Oxaloacetate => Citrate + CoA + H+  (cytosol)

99. aconitase (ACONT), EC 4.2.1.3
   Citrate <=> Isocitrate  (cytosol)

100. Isocitrate lyase (ICL), EC 4.1.3.1
   Isocitrate => Glyoxylate + Succinate  (cytosol)

101. glyoxalate carboligase (GLXCBL), EC 4.1.1.47
   2 Glyoxylate + H+ => 2 Hydroxy 3 oxopropanoate + CO2  (cytosol)

102. 2-hydroxy-3-oxopropionate reductase (NAD) (HOXPRx), EC 1.1.1, 1.1.1.60
   (R)-Glycerate + NAD+ <=> 2 Hydroxy 3 oxopropanoate + H+ + NADH  (cytosol)

103. Glycolate dehydrogenase (NAD) (GLYCLTDx), EC 1.1.1.26, 1.1.1.29, 1.1.1.79
   Glyoxylate + H+ + NADH => Glycolate + NAD+  (cytosol)

104. Glycolate oxidase (GLYCTO2)
   Glycolate + ubq8 => Glyoxylate + ubq8h2  (cytosol)

105. Glycolate dehydrogenase (NADP) (GLYCLTDy), EC 1.1.1.79
   Glyoxylate + H+ + NADPH => Glycolate + NADP+  (cytosol)

106. Glycolate oxidase (GLYCTO3)
   Glycolate + Menaquinone 8 => Glyoxylate + Menaquinol 8  (cytosol)

107. Nitrate reductase (Menaquinol-8) (NO3R2)
   2 H+ [cytosol] + Menaquinol 8 [cytosol] + Nitrate [cytosol] => H2O [cytosol] + 2 H+ [extracellular space] + Menaquinone 8 [cytosol] + Nitrite [cytosol]

108. L-aspartate oxidase (ASPO4)
   asp-L + Menaquinone 8 => H+ + Iminoaspartate + Menaquinol 8  (cytosol)

109. quinolinate synthase (QULNS), EC 2.5.1.72
   Dihydroxyacetone phosphate + Iminoaspartate => 2 H2O + Phosphate + Quinolinate  (cytosol)

110. nicotinate-nucleotide diphosphorylase (carboxylating) (NNDPR), EC 2.4.2.19
   2 H+ + 5-Phospho-alpha-D-ribose 1-diphosphate + Quinolinate => CO2 + Nicotinate D-ribonucleotide + Diphosphate  (cytosol)

111. nicotinate-nucleotide adenylyltransferase (NNAT)
   ATP C10H12N5O13P3 + H+ + Nicotinate D-ribonucleotide => Deamino-NAD+ + Diphosphate  (cytosol)

112. NAD synthase (nh4) (NADS1), EC 6.3.1.5, 6.3.5.1
   ATP C10H12N5O13P3 + Deamino-NAD+ + Ammonium => AMP + H+ + NAD+ + Diphosphate  (cytosol)

113. nicotinate-nucleotide-dimethylbenzimidazole phosphoribosyltransferase (NNDMBRT), EC 2.4.2.21
   5,6-Dimethylbenzimidazole + Nicotinate D-ribonucleotide => N1-(5-Phospho-alpha-D-ribosyl)-5,6-dimethylbenzimidazole + H+ + Nicotinate  (cytosol)

114. alpha-ribazole-5-phosphatase (RBZP)
   N1-(5-Phospho-alpha-D-ribosyl)-5,6-dimethylbenzimidazole + H2O => Phosphate + N1-(alpha-D-ribosyl)-5,6-dimethylbenzimidazole  (cytosol)

115. cobalamin-5'-phosphate synthase (COBPS)
   adgcoba + N1-(alpha-D-ribosyl)-5,6-dimethylbenzimidazole => cobamcoa + GMP + H+  (cytosol)

116. cob(I)alamin adenosyltransferase (CBLAT), EC 2.5.1.17
   ATP C10H12N5O13P3 + Cob(I)alamin + H2O <=> cobamcoa + Phosphate + Diphosphate  (cytosol)

117. guanylate kinase (GMP:ATP) (GK1), EC 2.7.4.8
   ATP C10H12N5O13P3 + GMP <=> ADP C10H12N5O10P2 + GDP C10H12N5O11P2  (cytosol)

118. GMP reductase (GMPR), EC 1.7.1.7
   GMP + 2 H+ + NADPH => IMP + NADP+ + Ammonium  (cytosol)

119. IMP cyclohydrolase (IMPC), EC 2.1.2.3, 3.5.4.10
   H2O + IMP <=> 5-Formamido-1-(5-phospho-D-ribosyl)imidazole-4-carboxamide  (cytosol)

120. phosphoribosylaminoimidazolecarboxamide formyltransferase (AICART), EC 2.1.2.3
   10-Formyltetrahydrofolate + 5-Amino-1-(5-Phospho-D-ribosyl)imidazole-4-carboxamide <=> 5-Formamido-1-(5-phospho-D-ribosyl)imidazole-4-carboxamide + 5,6,7,8-Tetrahydrofolate  (cytosol)

121. glycine cleavage system (GLYCL), EC 1.4.4.2, 1.8.1.4, 2.1.2.10
   Glycine + NAD+ + 5,6,7,8-Tetrahydrofolate => CO2 + 5,10-Methylenetetrahydrofolate + NADH + Ammonium  (cytosol)

122. 3-methyl-2-oxobutanoate hydroxymethyltransferase (MOHMT), EC 2.1.2.11
   3-Methyl-2-oxobutanoate + H2O + 5,10-Methylenetetrahydrofolate => 2-Dehydropantoate + 5,6,7,8-Tetrahydrofolate  (cytosol)

123. 2-dehydropantoate 2-reductase (DPR), EC 1.1.1.169
   2-Dehydropantoate + H+ + NADPH => NADP+ + (R)-Pantoate  (cytosol)

124. pantothenate synthase (PANTS), EC 6.3.2.1
   ala-B + ATP C10H12N5O13P3 + (R)-Pantoate => AMP + H+ + (R)-Pantothenate + Diphosphate  (cytosol)

125. pantothenate kinase (PNTK), EC 2.7.1.33
   ATP C10H12N5O13P3 + (R)-Pantothenate => D-4'-Phosphopantothenate + ADP C10H12N5O10P2 + H+  (cytosol)

126. phosphopantothenate-cysteine ligase (PPNCL2), EC 6.3.2.5
   D-4'-Phosphopantothenate + CTP C9H12N3O14P3 + cys-L => N-((R)-4-Phosphopantothenoyl)-L-cysteine + CMP + H+ + Diphosphate  (cytosol)

127. phosphopantothenoylcysteine decarboxylase (PPCDC), EC 4.1.1.36
   N-((R)-4-Phosphopantothenoyl)-L-cysteine + H+ => CO2 + Pantetheine 4'-phosphate  (cytosol)

128. pantetheine-phosphate adenylyltransferase (PTPATi), EC 2.7.7.3
   ATP C10H12N5O13P3 + H+ + Pantetheine 4'-phosphate => Dephospho-CoA + Diphosphate  (cytosol)

129. dephospho-CoA kinase (DPCOAK), EC 2.7.1.24
   ATP C10H12N5O13P3 + Dephospho-CoA => ADP C10H12N5O10P2 + CoA + H+  (cytosol)

130. glycine hydroxymethyltransferase (GHMT2)
   ser-L + 5,6,7,8-Tetrahydrofolate => Glycine + H2O + 5,10-Methylenetetrahydrofolate  (cytosol)

131. glutathione synthase (GTHS), EC 6.3.2.3
   ATP C10H12N5O13P3 + Gamma-L-Glutamyl-L-cysteine + Glycine => ADP C10H12N5O10P2 + Reduced glutathione + H+ + Phosphate  (cytosol)

132. glutathione-disulfide reductase (GTHRD)
   2 Reduced glutathione + NADP+ <=> Oxidized glutathione + H+ + NADPH  (cytosol)

133. glutathione peridoxase (GTHP)
   2 Reduced glutathione + Hydrogen peroxide <=> Oxidized glutathione + 2 H2O  (cytosol)

134. lactoylglutathione lyase (LGTHL), EC 4.4.1.5
   Reduced glutathione + Methylglyoxal => (R)-S-Lactoylglutathione  (cytosol)

135. hydroxyacylglutathione hydrolase (GLYOX), EC 3.1.2.6
   H2O + (R)-S-Lactoylglutathione => Reduced glutathione + H+ + lac-D  (cytosol)

136. Glycyl-tRNA synthetase (GLYTRS), EC 6.1.1.14
   ATP C10H12N5O13P3 + Glycine + TRNA(Gly) => AMP + Glycyl-tRNA(Gly) + Diphosphate  (cytosol)

137. phosphoribosylglycinamide synthetase (PRAGS)
   ATP C10H12N5O13P3 + Glycine + 5-Phospho-beta-D-ribosylamine => ADP C10H12N5O10P2 + N1-(5-Phospho-D-ribosyl)glycinamide + H+ + Phosphate  (cytosol)

138. phosphoribosylglycinamide formyltransferase (GARFT), EC 2.1.2.2
   10-Formyltetrahydrofolate + N1-(5-Phospho-D-ribosyl)glycinamide <=> N2-Formyl-N1-(5-phospho-D-ribosyl)glycinamide + H+ + 5,6,7,8-Tetrahydrofolate  (cytosol)

139. phosphoribosylformylglycinamidine synthase (PRFGS), EC 6.3.5.3
   ATP C10H12N5O13P3 + N2-Formyl-N1-(5-phospho-D-ribosyl)glycinamide + gln-L + H2O => ADP C10H12N5O10P2 + 2-(Formamido)-N1-(5-phospho-D-ribosyl)acetamidine + glu-L + 2 H+ + Phosphate  (cytosol)

140. phosphoribosylaminoimidazole synthetase (PRAIS), EC 6.3.3.1
   ATP C10H12N5O13P3 + 2-(Formamido)-N1-(5-phospho-D-ribosyl)acetamidine => ADP C10H12N5O10P2 + 5-amino-1-(5-phospho-D-ribosyl)imidazole + H+ + Phosphate  (cytosol)

141. 4-amino-2-methyl-5-phosphomethylpyrimidine synthetase (AMPMS)
   5-amino-1-(5-phospho-D-ribosyl)imidazole + H2O => 4-Amino-2-methyl-5-phosphomethylpyrimidine + 2 Formate + 4 H+  (cytosol)

142. phosphomethylpyrimidine kinase (PMPK), EC 2.7.4.7
   4-Amino-2-methyl-5-phosphomethylpyrimidine + ATP C10H12N5O13P3 => 2-Methyl-4-amino-5-hydroxymethylpyrimidine diphosphate + ADP C10H12N5O10P2  (cytosol)

143. thiamine-phosphate diphosphorylase (TMPPP), EC 2.5.1.3
   2-Methyl-4-amino-5-hydroxymethylpyrimidine diphosphate + 4-Methyl-5-(2-phosphoethyl)-thiazole + H+ => Diphosphate + Thiamin monophosphate  (cytosol)

144. thiamine-phosphate kinase (TMPKr)
   ATP C10H12N5O13P3 + Thiamin monophosphate <=> ADP C10H12N5O10P2 + Thiamine diphosphate  (cytosol)

145. formate dehydrogenase (FDH), EC 1.2.1.2
   Formate + NAD+ => CO2 + NADH  (cytosol)

146. Phosphoribosylglycinamide formyltransferase 2 (GART), EC 2.1.2, 2.1.2.-
   ATP C10H12N5O13P3 + Formate + N1-(5-Phospho-D-ribosyl)glycinamide => ADP C10H12N5O10P2 + N2-Formyl-N1-(5-phospho-D-ribosyl)glycinamide + H+ + Phosphate  (cytosol)

147. phosphoribosylaminoimidazole carboxylase (ATP-dependent) (AIRC1)
   5-amino-1-(5-phospho-D-ribosyl)imidazole + ATP C10H12N5O13P3 + CO2 + H2O => 5-amino-1-(5-phospho-D-ribosyl)imidazole-4-carboxylate + ADP C10H12N5O10P2 + 2 H+ + Phosphate  (cytosol)

148. phosphoribosylaminoimidazolesuccinocarboxamide synthase (PRASCS)
   5-amino-1-(5-phospho-D-ribosyl)imidazole-4-carboxylate + asp-L + ATP C10H12N5O13P3 <=> (S)-2-[5-Amino-1-(5-phospho-D-ribosyl)imidazole-4-carboxamido]succinate + ADP C10H12N5O10P2 + H+ + Phosphate  (cytosol)

149. adenylosuccinate lyase (ADSL2r), EC 4.3.2.2
   (S)-2-[5-Amino-1-(5-phospho-D-ribosyl)imidazole-4-carboxamido]succinate <=> 5-Amino-1-(5-Phospho-D-ribosyl)imidazole-4-carboxamide + Fumarate  (cytosol)

150. succinate dehydrogenase (SUCD1), EC 1.3.5.1
   FAD + Succinate <=> FADH2 + Fumarate  (cytosol)

151. fumarase (FUM), EC 4.2.1.2
   Fumarate + H2O <=> mal-L  (cytosol)

152. malate dehydrogenase (MDH), EC 1.1.1.299, 1.1.1.37
   mal-L + NAD+ <=> H+ + NADH + Oxaloacetate  (cytosol)

153. malate/sodium symporter (MALt6_na)
   mal-L [extracellular space] + Sodium [extracellular space] <=> mal-L [cytosol] + Sodium [cytosol]

154. L-aspartate oxidase (ASPO5), EC 1.5.99
   asp-L + Fumarate => H+ + Iminoaspartate + Succinate  (cytosol)

155. 3-oxoacid CoA-transferase (Succinyl-CoA: acetoacetate) (OCOAT1r)
   Acetoacetate + Succinyl-CoA <=> Acetoacetyl-CoA + Succinate  (cytosol)

156. 3-hydroxyacyl-CoA dehydrogenase (acetoacetyl-CoA) (AACOR2)
   Acetoacetyl-CoA + H+ + NADPH <=> 3hbacoa + NADP+  (cytosol)

157. 3-hydroxyacyl-CoA dehydrogenase (acetoacetyl-CoA) (HACD1), EC 1.1.1.35
   Acetoacetyl-CoA + H+ + NADH <=> S 3 Hydroxybutyryl CoA C25H38N7O18P3S + NAD+  (cytosol)

158. 3-hydroxyacyl-CoA dehydratase (3-hydroxybutanoyl-CoA) (ECOAH1), EC 4.2.1.150, 4.2.1.17, 4.2.1.55
   S 3 Hydroxybutyryl CoA C25H38N7O18P3S <=> Crotonoyl-CoA + H2O  (cytosol)

159. acyl-CoA dehydrogenase (butanoyl-CoA) (ACOAD1), EC 1.3.1.44, 1.3.1.9, 1.3.99.2
   Crotonoyl-CoA + H+ + NADH <=> Butanoyl-CoA + NAD+  (cytosol)

160. phosphate butyryltransferase (PBUTT), EC 2.3.1.19
   Butanoyl-CoA + Phosphate <=> Butanoyl phosphate + CoA  (cytosol)

161. acetyl-CoA C-acyltransferase (butanoyl-CoA) (ACACT2r), EC 2.3.1.16, 2.3.1.9
   Acetyl-CoA + Butanoyl-CoA <=> 3-Oxohexanoyl-CoA + CoA  (cytosol)

162. 3-hydroxyacyl-CoA dehydrogenase (3-oxohexanoyl-CoA) (HACD2), EC 1.1.1.211, 1.1.1.35
   3-Oxohexanoyl-CoA + H+ + NADH <=> (S)-3-Hydroxyhexanoyl-CoA + NAD+  (cytosol)

163. 3-hydroxyacyl-CoA dehydratase (3-hydroxyhexanoyl-CoA) (ECOAH2), EC 4.2.1.17, 4.2.1.74
   (S)-3-Hydroxyhexanoyl-CoA <=> H2O + Trans-Hex-2-enoyl-CoA  (cytosol)

164. acyl-CoA dehydrogenase (hexanoyl-CoA) (ACOAD2), EC 1.3.1.44
   H+ + Trans-Hex-2-enoyl-CoA + NADH <=> Hexanoyl-CoA (n-C6:0CoA) + NAD+  (cytosol)

165. acetyl-CoA C-acyltransferase (hexanoyl-CoA) (ACACT3r), EC 2.3.1.9
   Acetyl-CoA + Hexanoyl-CoA (n-C6:0CoA) <=> 3-Oxooctanoyl-CoA + CoA  (cytosol)

166. 3-hydroxyacyl-CoA dehydrogenase (3-oxooctanoyl-CoA) (HACD3), EC 1.1.1.211, 1.1.1.35
   3-Oxooctanoyl-CoA + H+ + NADH <=> (S)-3-Hydroxyoctanoyl-CoA + NAD+  (cytosol)

167. 3-hydroxyacyl-CoA dehydratase (3-hydroxyoctanoyl-CoA) (ECOAH3), EC 4.2.1.17, 4.2.1.74
   (S)-3-Hydroxyoctanoyl-CoA <=> H2O + Trans-Oct-2-enoyl-CoA  (cytosol)

168. acyl-CoA dehydrogenase (octanoyl-CoA) (ACOAD3), EC 1.3.99.3
   NAD+ + Octanoyl-CoA (n-C8:0CoA) <=> H+ + NADH + Trans-Oct-2-enoyl-CoA  (cytosol)

169. acetyl-CoA C-acetyltransferase (ACACT1r), EC 2.3.1.9
   2 Acetyl-CoA <=> Acetoacetyl-CoA + CoA  (cytosol)

170. succinyl-CoA synthetase (ADP-forming) (SUCOAS), EC 6.2.1.5
   ATP C10H12N5O13P3 + CoA + Succinate <=> ADP C10H12N5O10P2 + Phosphate + Succinyl-CoA  (cytosol)

171. acetyl-CoA C-acyltransferase (3-Oxoadipyl-CoA) (ACACT8r)
   CoA + 3-Oxoadipyl-CoA <=> Acetyl-CoA + Succinyl-CoA  (cytosol)

172. oxopimelylcoa:glutarylcoa acyltransferase (OGCOAAT), EC 2.3.1, 2.3.1.16
   3-Oxopimeloyl-CoA + CoA <=> Acetyl-CoA + Glutaryl-CoA mitochondria  (cytosol)

173. glucosamine-1-phosphate N-acetyltransferase (G1PACT), EC 2.3.1.157, 2.3.1.4
   Acetyl-CoA + D-Glucosamine 1-phosphate => N-Acetyl-D-glucosamine 1-phosphate + CoA + H+  (cytosol)

174. UDP-N-acetylglucosamine diphosphorylase (UAGDP), EC 2.7.7.23
   N-Acetyl-D-glucosamine 1-phosphate + H+ + UTP C9H11N2O15P3 => Diphosphate + UDP-N-acetyl-D-glucosamine  (cytosol)

175. UDP-N-acetylglucosamine acyltransferase (UAGAAT), EC 2.3.1.129
   3R 3 Hydroxytetradecanoyl acyl carrier protein C14H27O2X + UDP-N-acetyl-D-glucosamine <=> ACP + UDP-3-O-(3-hydroxytetradecanoyl)-N-acetylglucosamine  (cytosol)

176. acyl-[acyl-carrier-protein] synthetase  (n-C16:0) (AACPS3), EC 6.2.1.20
   ACP + ATP C10H12N5O13P3 + Hexadecanoate (n-C16:0) => AMP + Palmitoyl-ACP (n-C16:0ACP) + Diphosphate  (cytosol)

177. Phosphatidic acid synthase (Ecoli) (PASYN_EC)
   Glycerol 3-phosphate + 0.322 Cis-hexadec-9-enoyl-[acyl-carrier protein] (n-C16:1) + 0.208 Myristoyl-ACP (n-C14:0ACP) + 0.373 Cis-octadec-11-enoyl-[acyl-carrier protein] (n-C18:1) + 0.982 Palmitoyl-ACP (n-C16:0ACP) + 0.115 Cis-tetradec-7-enoyl-[acyl-carrier protein] (n-C14:1) => 2 ACP + 0.02 Phosphatidate (E.coli)  (cytosol)

178. Acetyl-CoA ACP transacylase (ACOATA), EC 2.3.1.-, 2.3.1.179, 2.3.1.180
   ACP + Acetyl-CoA <=> Acetyl-ACP + CoA  (cytosol)

179. Malonyl-CoA-ACP transacylase (MCOATA), EC 2.3.1.-, 2.3.1.0, 2.3.1.39
   ACP + Malonyl CoA <=> CoA + Malonyl-[acyl-carrier protein]  (cytosol)

180. Fatty acid biosynthesis (n-C12:0) (C120SN)
   Acetoacetyl-ACP + 14 H+ + 4 Malonyl-[acyl-carrier protein] + 10 NADPH => 4 ACP + 4 CO2 + Dodecanoyl-ACP (n-C12:0ACP) + 5 H2O + 10 NADP+  (cytosol)

181. Endotoxin Synthesis (lauroyl transferase) (EDTXS1), EC 2.3.1.241
   Dodecanoyl-ACP (n-C12:0ACP) + KDO(2)-lipid IV(A) => ACP + KDO(2)-lipid IV(A) with laurate  (cytosol)

182. Endotoxin Synthesis (myristoyl transferase) (EDTXS2), EC 2.3.1.243
   KDO(2)-lipid IV(A) with laurate + Myristoyl-ACP (n-C14:0ACP) => ACP + KDO(2)-lipid (A)  (cytosol)

183. 4-amino-4-deoxy-L-arabinose transferase (ARA4NT)
   2 ara4n-L + 2 H+ + KDO(2)-lipid (A) => ara4n-lipa + 2 H2O  (cytosol)

184. 3-hydroxy-myristoyl-ACP synthesis (KAS16)
   Dodecanoyl-ACP (n-C12:0ACP) + 2 H+ + Malonyl-[acyl-carrier protein] + NADPH => 3R 3 Hydroxytetradecanoyl acyl carrier protein C14H27O2X + ACP + CO2 + NADP+  (cytosol)

185. UDP-3-O-(3-hydroxymyristoyl)glucosamine acyltransferase (U23GAAT), EC 2.3.1.191
   3R 3 Hydroxytetradecanoyl acyl carrier protein C14H27O2X + UDP-3-O-(3-hydroxytetradecanoyl)-D-glucosamine => ACP + H+ + UDP-2,3-bis(3-hydroxytetradecanoyl)glucosamine  (cytosol)